iMM904 (cselig/COBRApy_tools): Methionine Metabolism
Organism: Saccharomyces cerevisiae S288C
20 reactions and 16 genes.

- L Cystathionine + H2O → L Homocysteine + Ammonium + Pyruvate in the peroxisome. cystathione b lyase peroxisomal (EC 4.4.1.8), encoded by STR3 [YGL184C].
- Acetyl CoA + L Homoserine ⇌ O Acetyl L homoserine + CoA in the cytosol. homoserine O trans acetylase (EC 2.3.1.31), encoded by MET2 [YNL277W].
- O Acetyl L homoserine + Methanethiol → Acetate + H + L Methionine in the cytosol. O acetylhomoserine thiol lyase (EC 4.2.99.10), encoded by MET17 [YLR303W].
- ATP + H2O + L Methionine → S Adenosyl L methionine + Phosphate + Diphosphate in the cytosol. methionine adenosyltransferase (EC 2.5.1.6), encoded by SAM2 [YDR502C] or SAM1 [YLR180W].
- S Adenosyl L methionine + H → S Adenosylmethioninamine + CO2 in the cytosol. adenosylmethionine decarboxylase (EC 4.1.1.50), encoded by SPE2 [YOL052C].
- S Adenosyl L methionine + 2 3 Carboxy 3 aminopropyl L histidine → S Adenosyl L homocysteine + 2 3 Carboxy 3 methylammonio propyl L histidine + H in the cytosol. diphthine synthase (EC 2.1.1.98), encoded by DPH5 [YLR172C].
- S Adenosyl L homocysteine + H2O → Adenosine + L Homocysteine in the cytosol. adenosylhomocysteinase (EC 3.3.1.1), encoded by SAH1 [YER043C].
- 5 Methyltetrahydrofolate + L Homocysteine → H + L Methionine + 5 6 7 8 Tetrahydrofolate in the cytosol. methionine synthase (EC 2.1.1.13), encoded by MET6 [YER091C].
- L Homocysteine + 5 Methyltetrahydropteroyltri L glutamate → Tetrahydropteroyltri L glutamate + L Methionine in the cytosol. 5 methyltetrahydropteroyltriglutamate homocysteine S methyltransferase (EC 2.1.1.14), encoded by MET6 [YER091C].
- O Acetyl L homoserine + Hydrogen sulfide → Acetate + H + L Homocysteine in the cytosol. O acetylhomoserine thiol lyase (EC 4.2.99.8), encoded by MET17 [YLR303W].
- O Acetyl L homoserine + L Cysteine → Acetate + L Cystathionine + H in the cytosol. metb1 (EC 2.5.1.48), encoded by STR2 [YJR130C].
- L Cystathionine + H2O → 2 Oxobutanoate + L Cysteine + Ammonium in the cytosol. cystathionine g lyase (EC 4.4.1.1), encoded by CYS3 [YAL012W].
- H2O + O Succinyl L homoserine ⇌ 2 Oxobutanoate + H + Ammonium + Succinate in the cytosol. O succinylhomoserine lyase elimination reversible (EC 4.2.99.9), encoded by YML082W.
- L Cysteine + O Succinyl L homoserine → L Cystathionine + H + Succinate in the cytosol. O succinylhomoserine lyase L cysteine (EC 4.2.99.9), no gene assigned.
- L Cystathionine + H2O → L Homocysteine + Ammonium + Pyruvate in the cytosol. cystathionine b lyase (EC 4.4.1.8), encoded by IRC7 [YFR055W].
- 5 Methylthioadenosine + Phosphate → 5 Methylthio 5 deoxy D ribose 1 phosphate + Adenine in the cytosol. 5 methylthioadenosine phosphorylase (EC 2.4.2.28), encoded by MEU1 [YLR017W].
- 5 Methylthio 5 deoxy D ribose 1 phosphate ⇌ 5 Methylthio 5 deoxy D ribulose 1 phosphate in the cytosol. 5 methylthioribose 1 phosphate isomerase (EC 5.3.1.23), no gene assigned.
- 5 Methylthio 5 deoxy D ribulose 1 phosphate → 2 3 diketo 5 methylthio 1 phosphopentane + H2O in the cytosol. 5 Methylthio 5 deoxy D ribulose 1 phosphate dehydratase (EC 4.2.1.109), no gene assigned.
- 2 3 diketo 5 methylthio 1 phosphopentane + 3 H2O → 2 keto 4 methylthiobutyrate + Formate + 6 H + Phosphate in the cytosol. 2 3 diketo 5 methylthio 1 phosphopentane degradation reaction, encoded by ADI1 [YMR009W] and UTR4 [YEL038W].
- 2 keto 4 methylthiobutyrate + L Glutamate → 2 Oxoglutarate + L Methionine in the cytosol. 2 keto 4 methylthiobutyrate transamination (EC 2.6.1.5, 2.6.1.57), no gene assigned.

Genes: SPE2, SAH1, MET17, CYS3, IRC7, STR3, DPH5, ADI1, UTR4, MET2, SAM2, SAM1, STR2, MET6, MEU1, YML082W